MegaModel for ASV01464;seqs=6653;samples=108 from 1 members (ModelSEED/MicrobiomeNotebooks), a genome-scale metabolic model of an organism or community that the file does not name: subsystems with one or two reactions
The model file names no subsystems; reactions are grouped by the subsystem or pathway that their identifiers have in BiGG, VMH, KEGG or MetaCyc, so a group may be only a fragment of its pathway.

Lysine metabolism
1. L,L-diaminopimelate aminotransferase, EC 2.6.1.83
   LL-2,6-Diaminoheptanedioate + 2-Oxoglutarate <=> L-glutamate + H2O + 2,3,4,5-Tetrahydrodipicolinate + H+  (cytosol)
   Genes: SFHG_RS07470
2. L-2-Amino-6-oxopimelate conversion to 2,3,4,5-Tetrahydrodipicolinate (spontaneous)
   L-2-Amino-6-oxopimelate => H2O + H+ + 2,3,4,5-Tetrahydrodipicolinate  (cytosol)

Carbon fixation pathways in prokaryotes
1. 3-Hydroxypropionyl-CoA hydro-lyase
   3-hydroxypropanoyl-CoA(4-) <=> acryloyl-CoA(4-) + H2O  (cytosol)
   Genes: SFHG_RS08760

Propanoate metabolism
1. Acetoacetyl Coenzyme A:Acetate Coa-Transferase, EC 6.2.1.16
   Acetoacetate + ATP + CoA => Acetoacetyl-CoA + AMP + Diphosphate  (cytosol)
   Genes: unknown gene and (SFHG_RS04730 or SFHG_RS07565 or SFHG_RS00985)

Pentose and glucuronate interconversions
1. L-arabinitol:NADP oxidoreductase, EC 1.1.1.21
   L-arabinitol + NADP+ <=> L-arabinose + H+ + NADPH  (cytosol)
   Genes: SFHG_RS02770
2. Rhamnulokinase, EC 2.7.1.5
   L-xylulose + ATP <=> L-Xylulose 1-phosphate + ADP + H+  (cytosol)
   Genes: SFHG_RS02240

Energy Production and Conversion
1. pyruvatethiamin diphosphate acetaldehydetransferase, EC 2.2.1.6
   Pyruvate + H+ + Thiamine diphosphate => CO2 + Hydroxy ethyl Thiamin diphosphate  (cytosol)
   Genes: SFHG_RS04825 and SFHG_RS04820

Fatty Acid Degradation
1. acyl-CoA dehydrogenase (butanoyl-CoA), EC 1.3.8.1
   crotonoyl-CoA(4-) + NADH + H+ <=> Butanoyl-CoA + NAD+  (cytosol)
   Genes: SFHG_RS00020 or SFHG_RS04740

Lipids
1. (S)-2-methylbutanoyl-CoA:oxygen 2,3-oxidoreductase, EC 1.3.8.1
   O2 + 2 2-methylbutanoyl-CoA(4-) => 2 2-methylcrotonoyl-CoA(4-) + 2 H2O  (cytosol)
   Genes: SFHG_RS04740 or SFHG_RS00020

Thiamine metabolism
1. 4-amino-5-hydroxymethyl-2-methylpyrimidine synthetase
   5-amino-1-(5-phospho-D-ribosyl)imidazole + H2O => 4-Amino-5-hydroxymethyl-2-methylpyrimidine + glycolaldehyde + 0.5 O2 + phosphate  (cytosol)
   Genes: SFHG_RS03285
2. Thiamin Pyrophosphokinase (Ec 2.7.6.2)
   ATP + Thiamin => AMP + H+ + Thiamine diphosphate  (cytosol)
   Genes: SFHG_RS03280

Ubiquinone and other terpenoid-quinone biosynthesis
1. S-adenosylmethione:2-demthylmenaquinone methyltransferase (menaquinone 7), reversed, EC 2.1.1.163
   Menaquinone 7 + S-Adenosyl-L-homocysteine + H+ => 2-Demethylmenaquinone 7 + S-Adenosyl-L-methionine  (cytosol)
2. 2-succinyl-5-enolpyruvyl-6-hydroxy-3-cyclohexene-1-carboxylic-acid synthase, EC 2.2.1.9
   2-Oxoglutarate + H+ + Isochorismate => 2-Succinyl-5-enolpyruvyl-6-hydroxy-3-cyclohexene-1-carboxylate + CO2  (cytosol)
   Genes: SFHG_RS00955

Respiration
1. ATP synthase (four protons for one ATP), EC 3.6.3.14
   ADP [cytosol] + 4 H+ [extracellular space] + phosphate [cytosol] => ATP [cytosol] + H2O [cytosol] + 3 H+ [cytosol]
   Genes: SFHG_RS06260 and unknown genes and SFHG_RS06250 and unknown gene and SFHG_RS06255 and SFHG_RS06240 and SFHG_RS06245

Biotin metabolism
1. biotin-carboxyl-carrier-protein:carbon-dioxide ligase (ADP-forming)
   Holocarboxylase (biotin covalent bound to Lys residue of apoC) + ATP + Bicarbonate => ADP + Carboxybiotin-carboxyl-carrier protein + H+ + phosphate  (cytosol)
   Genes: unknown gene and (SFHG_RS00420 or SFHG_RS06010) and SFHG_RS00415 and unknown gene

Redox Metabolism
1. cytochrome oxidase bd (menaquinol-8: 2 protons), EC 1.10.3.12
   2 H+ [cytosol] + Menaquinol 8 [cytosol] + 0.5 O2 [cytosol] => Menaquinone 8 [cytosol] + H2O [cytosol] + 2 H+ [extracellular space]
   Genes: SFHG_RS01215 or SFHG_RS01210

Nucleotide interconversion
1. ITPcytidine 5-phosphotransferase, EC 2.7.4.14
   Cytidine + ITP(3-) => IDP(3-) + CMP + H+  (cytosol)
   Genes: SFHG_RS07950
2. ATP:AMP Phosphotransferase Ec:2.7.4.11
   ATP + dAMP(2-) <=> ADP + dADP  (cytosol)
   Genes: SFHG_RS02355

Coenzymes and prosthetic groups
1. 1,4-dihydroxy-2-naphthoate polyprenyltransferase, EC 2.5.1.74
   2-Demethylmenaquinone 7 + CO2 + NADH + Diphosphate => all-trans-Heptaprenyl diphosphate + 1,4-Dihydroxy-2-naphthoate + NAD+  (cytosol)

Riboflavin metabolism
1. GTP cyclohydrolase II, EC 3.5.4.25
   GTP + 3 H2O => 2,5-Diamino-6-hydroxy-4-(5-phosphoribosylamino)-pyrimidine + Formate + 2 H+ + Diphosphate  (cytosol)
   Genes: SFHG_RS02075
2. diaminohydroxyphosphoribosylaminopyrimidine deaminase, EC 3.5.4.26
   2,5-Diamino-6-hydroxy-4-(5-phosphoribosylamino)-pyrimidine + H2O + H+ => 5-Amino-6-(5-phosphoribosylamino)uracil + Ammonium  (cytosol)
   Genes: SFHG_RS10060 and SFHG_RS10060

Folate biosynthesis
1. dihydropteroate synthase, EC 2.5.1.15
   2-Amino-4-hydroxy-6-hydroxymethyl-7,8-dihydropteridine + 4-Aminobenzoate => Dihydropteroate + H2O  (cytosol)
   Genes: SFHG_RS01260

Fatty acid activation
1. Fatty-Acid- Coenzyme A Ligase (Hexadecenoate)
   Hexadecenoate (n-C16:1) + ATP + CoA <=> Hexadecenoyl-CoA (n-C16:1CoA) + AMP + Diphosphate  (cytosol)
   Genes: SFHG_RS00985 or SFHG_RS07565 or SFHG_RS04730

Heme synthesis
1. Ferrochelatase, Cytosol
   Fe2+ + Protoporphyrin => Protoheme + 2 H+  (cytosol)
   Genes: SFHG_RS04440

Methane metabolism
1. Formate Dehydrogenase, EC 1.2.1.2
   Formate + NAD+ => CO2 + NADH  (cytosol)
   Genes: SFHG_RS07030 or SFHG_RS04560 or SFHG_RS04555 or SFHG_RS07035 or SFHG_RS01520 or SFHG_RS01020 or SFHG_RS07265 or SFHG_RS01540 or SFHG_RS06895

N-Glycan biosynthesis
1. Farnesyltranstransferase (Trans, Trans, Cis-Geranylgeranyl Diphosphate-Generating), EC 2.5.1.-
   Farnesyl diphosphate + Isopentenyl diphosphate => trans,trans,cis-Geranylgeranyl diphosphate + Diphosphate  (cytosol)
   Genes: SFHG_RS09545

Teichoic acid biosynthesis
1. glycerol-3-phosphate cytidylyltransferase, EC 2.7.7.39
   CTP + Glycerol 3-phosphate + H+ => CDPglycerol + Diphosphate  (cytosol)

Galactose metabolism
1. UTP-Glucose-1-Phosphate Uridylyltransferase, EC 2.7.7.9
   D-Glucose 1-phosphate + H+ + UTP <=> Diphosphate + UDPglucose  (cytosol)
   Genes: SFHG_RS06150

Purine synthesis
1. phosphoribosylglycinamide synthetase, EC 6.3.4.13
   ATP + Glycine + 5-Phospho-beta-D-ribosylamine => ADP + N1-(5-Phospho-D-ribosyl)glycinamide + H+ + phosphate  (cytosol)
   Genes: SFHG_RS00670
2. phosphoribosylglycinamide formyltransferase, irreversible, EC 2.1.2.2
   N1-(5-Phospho-D-ribosyl)glycinamide + 10-Formyltetrahydrofolate => N2-Formyl-N1-(5-phospho-D-ribosyl)glycinamide + H+ + 5,6,7,8-Tetrahydrofolate  (cytosol)
   Genes: SFHG_RS07390

Glutathione metabolism
1. Gamma-glutamyltransferase, EC 2.3.2.2
   L-cysteinylglycine + L-glutamate => Reduced glutathione + H2O  (cytosol)

Peptidoglycan biosynthesis
1. glutamine synthetase (uaagmda), EC 6.3.1.2
   Undecaprenyl-diphospho-N-acetylmuramoyl-(N-acetylglucosamine)-L-ala-D-glu-meso-2,6-diaminopimeloyl-D-ala-D-ala + ATP + Ammonium => Undecaprenyl-diphospho-N-acetylmuramoyl-(N-acetylglucosamine)-L-alanyl-D-glutaminyl-meso-2,6-diaminopimeloyl-D-alanyl-D-alanine + ADP + H+ + phosphate  (cytosol)
   Genes: SFHG_RS03485

Methylglyoxal Metabolism
1. Hydroxyacylglutathione Hydrolase, EC 3.1.2.6
   (R)-S-lactoylglutathionate(1-) + H2O => D-lactate + Reduced glutathione + H+  (cytosol)
   Genes: SFHG_RS01740
2. Lactoylglutathione Lyase, EC 4.4.1.5
   methylglyoxal + Reduced glutathione => (R)-S-lactoylglutathionate(1-)  (cytosol)
   Genes: SFHG_RS02670

Alternate Carbon and Nitrogen source, Dipeptide Metabolism
1. Hydrolysis of Glycylphenylalanine, EC 3.4.11.2
   Glycylphenylalanine + H2O <=> L-phenylalanine + Glycine  (cytosol)
   Genes: SFHG_RS05500 or SFHG_RS09475 or SFHG_RS06025

Amino acids and related molecules
1. 3 hydroxyisobutyrate dehydrogenase, EC 1.1.1.31
   3-hydroxy-2-methylpropanoate + NAD+ => 2-methyl-3-oxopropanoate + H+ + NADH  (cytosol)
   Genes: SFHG_RS09115
2. Histidinol-phosphate aminotransferase (EC 2.6.1.9)
   2-Oxoglutarate + L-Histidinol phosphate <=> 3-(Imidazol-4-yl)-2-oxopropyl phosphate + L-glutamate  (cytosol)
   Genes: SFHG_RS02120 and unknown gene

Citrate cycle (TCA cycle)
1. isocitrate dehydrogenase NAD, EC 1.1.1.41
   Isocitrate + NAD+ <=> 2-Oxoglutarate + CO2 + NADH  (cytosol)
   Genes: SFHG_RS06310

Phenylalanine metabolism
1. L-arogenate:2-oxoglutarate aminotransferase, EC 2.6.1.57
   L-Arogenate + Oxaloacetate <=> Prephenate + L-aspartate  (cytosol)
   Genes: SFHG_RS00390 or SFHG_RS10145

Anaplerotic Reactions
1. Malic Enzyme (NADP), EC 1.1.1.40
   L-malate + NADP+ => CO2 + NADPH + Pyruvate  (cytosol)
   Genes: SFHG_RS05450
2. Inorganic Diphosphatase, EC 3.6.1.1
   H2O + Diphosphate => H+ + 2 phosphate  (cytosol)
   Genes: SFHG_RS03080

Nucleotides and nucleic acids
1. NAD kinase (dTTP), EC 2.7.1.23
   dTTP + NAD+ => dTDP + H+ + NADP+  (cytosol)
   Genes: SFHG_RS03160

Nicotinate and nicotinamide metabolism
1. NAPRTase, EC 2.4.2.11
   Nicotinate + H+ + 5-Phospho-alpha-D-ribose 1-diphosphate => Nicotinate D-ribonucleotide + Diphosphate  (cytosol)
   Genes: SFHG_RS05430

Purine metabolism
1. Nucleoside-Diphosphate Kinase (ATP:IDP), EC 2.7.4.6
   ATP + IDP(3-) <=> ADP + ITP(3-)  (cytosol)
   Genes: SFHG_RS05280

Vitamin B2 metabolism
1. 5-Nucleotidase (dTMP), EC 3.1.3.35, 3.1.3.5, 3.1.3.89
   NMN + H2O => N-Ribosylnicotinamide + phosphate  (cytosol)
   Genes: SFHG_RS07660

Nitrate Reduction Pathway
1. Cytochrome c nitrite reductase, EC 1.7.2.2
   6 Ferricytochrome c + 2 H2O + Ammonium <=> 6 Ferrocytochrome C + 8 H+ + Nitrite  (cytosol)
   Genes: SFHG_RS04930

Pyrimidine synthesis
1. Orotidine-5-phosphate pyrophosphate phosphoribosyltransferase, EC 2.4.2.10
   Orotate + 5-Phospho-alpha-D-ribose 1-diphosphate => Orotidine 5-phosphate + Diphosphate  (cytosol)
   Genes: SFHG_RS01475

Cofactor biosynthesis: Vitamin B12
1. precorrin-8X methylmutase, EC 5.4.1.2
   Precorrin 8 + H+ => Hydrogenobyrinate  (cytosol)
   Genes: SFHG_RS06720

Butanoate metabolism
1. acetoacetyl-CoA reductase reversible
   Acetoacetyl-CoA + H+ + NADPH => (S)-3-hydroxybutanoyl-CoA(4-) + NADP+  (cytosol)
   Genes: SFHG_RS09115

Central Metabolism
1. Pyruvate,phosphate dikinase., EC 2.7.9.1
   ATP + phosphate + Pyruvate => AMP + H+ + Phosphoenolpyruvate + Diphosphate  (cytosol)
   Genes: SFHG_RS04965

CoA Biosynthesis
1. Phosphopantothenate-Cysteine Ligase, EC 6.3.2.-, 6.3.2.5
   D-4-Phosphopantothenate + ATP + L-cysteine => N-((R)-4-Phosphopantothenoyl)-L-cysteine + AMP + H+ + Diphosphate  (cytosol)
   Genes: SFHG_RS04435

Selenoamino acid metabolism
1. Selenophosphate Synthase, EC 2.7.9.3
   Selenide + ATP + H2O => Selenophosphate + AMP + phosphate  (cytosol)
   Genes: SFHG_RS03995

Lipopolysaccharide biosynthesis
1. dTDP-4-dehydrorhamnose reductase, reversible, EC 1.1.1.133
   dTDP-4-dehydro-6-deoxy-L-mannose(2-) + H+ + NADPH <=> dTDP-L-rhamnose + NADP+  (cytosol)
   Genes: SFHG_RS06485 or SFHG_RS08120 or SFHG_RS06940

Cofactor and Prosthetic Group Metabolism
1. hydrogen peroxide reductase (thioredoxin), EC 1.11.1.7
   Hydrogen peroxide + Reduced thioredoxin => 2 H2O + Oxidized thioredoxin  (cytosol)
   Genes: SFHG_RS04860

Sulfur metabolism
1. Thioredoxin reductase (EC 1.8.1.9)
   H+ + NADPH + Oxidized thioredoxin <=> NADP+ + Reduced thioredoxin  (cytosol)
   Genes: SFHG_RS04850

Aminosugars metabolism
1. UDP-N-Acetylglucosamine 4-Epimerase, EC 5.1.3.7
   UDP-N-acetyl-alpha-D-glucosamine(2-) <=> UDP-N-acetyl-D-galactosamine(2-)  (cytosol)
   Genes: SFHG_RS00145

Pyrimidine catabolism
1. P1,P4-Bis(5-nucleosyl)-tetraphosphate nucleotidohydrolase, EC 3.6.1.17
   P1,P4-Bis(5-uridyl) tetraphosphate; UppppU + H2O <=> 2 H+ + UMP + UTP  (cytosol)
   Genes: SFHG_RS05705